Lysine metabolism in Salmonella enterica subsp enterica serovar Enteritidis str 638970 15
Subsystem of AGORA2 Salmonella enterica subsp enterica serovar Enteritidis str 638970 15, a genome-scale metabolic model of Salmonella enterica subsp enterica serovar Enteritidis str 638970 15, version 2.01. It holds 15 reactions and 12 genes.

- L-Aspartate 4-semialdehyde + Pyruvate <=> 4-hydroxy-tetrahydrodipicolinate + H2O + H+ in the cytosol. 4-hydroxy-tetrahydrodipicolinate synthase, encoded by 938147.3.675.peg.
- 4-hydroxy-tetrahydrodipicolinate + H+ + NADH <=> H2O + NAD+ + 2,3,4,5-Tetrahydrodipicolinate in the cytosol. 4-hydroxy-tetrahydrodipicolinate reductase, encoded by 938147.3.4439.peg.
- H2O + Succinyl-CoA + 2,3,4,5-Tetrahydrodipicolinate => CoA + N-Succinyl-2-L-amino-6-oxoheptanedioate in the cytosol. tetrahydrodipicolinate succinylase (EC 2.3.1.117), encoded by 938147.3.4609.peg.
- 2-Oxoglutarate + N-Succinyl-LL-2,6-diaminoheptanedioate <=> L-glutamate + N-Succinyl-2-L-amino-6-oxoheptanedioate in the cytosol. succinyldiaminopimelate transaminase (EC 2.6.1.17), encoded by 938147.3.23_8.peg.
- 5-Aminopentanoate + 2-Oxoglutarate <=> L-glutamate + 5-Oxopentanoate in the cytosol. 5-aminopentanoate:2-oxoglutarate aminotransferase (EC 2.6.1.48), no gene assigned.
- H2O + NAD+ + 5-Oxopentanoate <=> Glutarate + 2 H+ + NADH in the cytosol. glutarate-semialdehyde:NAD+ oxidoreductase (EC 1.2.1.20), no gene assigned.
- ATP + CoA + Glutarate => ADP + glutaryl-CoA(5-) + phosphate in the cytosol. glutaryl-CoA synthetase (EC 6.2.1.6), no gene assigned.
- H2O + N6-Acetyl-LL-2,6-diaminoheptanedioate <=> LL-2,6-Diaminoheptanedioate + Acetate in the cytosol. N-acetyl-L,L-diaminopimelate deacetylase (EC 3.5.1.47), encoded by 938147.3.4712_17.peg.
- LL-2,6-Diaminoheptanedioate <=> meso-2,6-Diaminoheptanedioate in the cytosol. diaminopimelate epimerase (EC 5.1.1.7), encoded by SEEE7015_RS46430.
- meso-2,6-Diaminoheptanedioate + H+ => CO2 + L-lysine in the cytosol. diaminopimelate decarboxylase (EC 4.1.1.20), encoded by 938147.3.2421_21.peg or 938147.3.3436_21.peg.
- L-lysine <=> (3S)-3,6-Diaminohexanoate in the cytosol. Lysine 2,3-aminomutase (EC 5.4.3.2), encoded by SEEE7015_RS30525.
- H+ + L-lysine => 1,5-Diaminopentane + CO2 in the cytosol. lysine decarboxylase (EC 4.1.1.18), encoded by SEEE7015_RS41575 or SEEE7015_RS46020.
- 1,5-Diaminopentane + 2-Oxoglutarate => L-glutamate + H2O + H+ + Piperideine in the cytosol. Cadaverine aminotranferase, no gene assigned.
- 2 H2O + NAD+ + Piperideine => 5-Aminopentanoate + H+ + NADH in the cytosol. Piperideine dehydrogenase (EC 1.5.1), no gene assigned.
- H2O + N-Succinyl-LL-2,6-diaminoheptanedioate => LL-2,6-Diaminoheptanedioate + Succinate in the cytosol. succinyl-diaminopimelate desuccinylase (EC 3.5.1.18), encoded by 938147.3.669.peg.

Genes: 938147.3.4439.peg, 938147.3.675.peg, 938147.3.4712_17.peg, 938147.3.2421_21.peg, 938147.3.3436_21.peg, SEEE7015_RS46430, SEEE7015_RS30525, SEEE7015_RS41575, SEEE7015_RS46020, 938147.3.669.peg, 938147.3.23_8.peg, 938147.3.4609.peg